Glycosaminoglycan degradation in Serratia marcescens WW4
Subsystem of Path2Models BMID000000142269, a genome-scale metabolic model of Serratia marcescens WW4. It holds 2 reactions and 2 genes.
The model assigns no subsystems; reactions are grouped by the KEGG pathway of their KEGG reaction, so a group may be only a fragment of its pathway. Arrows are two-way because the pipeline did not curate directions.

reaction | equation | compartment | EC | gene rule | PMID
R07809_c | H2O + MNXM9280 <-> N-acetyl-D-galactosamine + MNXM9325 | intracellular | 3.2.1.52 | SMWW4_v1c04780 or SMWW4_v1c12000 | -
R07810_c | H2O + MNXM7904 <-> N-acetyl-D-galactosamine + MNXM9325 | intracellular | 3.2.1.52 | SMWW4_v1c04780 or SMWW4_v1c12000 | -